Pathway: Tyrosine metabolism - Azoarcus sp. KH32C
KEGG pathway aza00350
Organism: Azoarcus sp. KH32C (Prokaryotes > Bacteria > Betaproteobacteria > Azoarcus)
Genes are placed on KEGG's reference pathway by orthology. The organism may not use every step.
Class: Metabolism > Amino acid metabolism

## Tyrosine degradation, tyrosine => homogentisate (module M00044, partly present)
(1) L-Tyrosine <=> 3-(4-Hydroxyphenyl)pyruvate. L-Tyrosine + 2-Oxoglutarate <=> 3-(4-Hydroxyphenyl)pyruvate + L-Glutamate (R00734, EC 2.6.1.57, 2.6.1.9). Catalysed by histidinol-phosphate aminotransferase: hisC (AZKH_0756), AZKH_4412; aromatic-amino-acid transaminase: AZKH_0438, tyrB (AZKH_2862).
(2) 3-(4-Hydroxyphenyl)pyruvate => Homogentisate. 3-(4-Hydroxyphenyl)pyruvate + Oxygen <=> Homogentisate + CO2 (R02521, EC 1.13.11.27). Catalysed by 4-hydroxyphenylpyruvate dioxygenase: hppD (AZKH_p0307), hppD (AZKH_p0548).
(3) Homogentisate => 4-Maleylacetoacetate. Reaction R02519. No gene is listed for this step.
(4) 4-Maleylacetoacetate <=> 4-Fumarylacetoacetate (R03181, EC 5.2.1.2). Catalysed by maleylacetoacetate isomerase: nagL (AZKH_4359).
(5) 4-Fumarylacetoacetate => Acetoacetate + Fumarate. Acetoacetate + Fumarate <=> 4-Fumarylacetoacetate + H2O (R01364, EC 3.7.1.2). Catalysed by fumarylacetoacetate (FAA) hydrolase: AZKH_2693, AZKH_4360.

## Further reactions
3,4-Dihydroxyphenylacetaldehyde => 3,4-Dihydroxyphenylacetate. 3,4-Dihydroxyphenylacetaldehyde + NAD+ + H2O <=> 3,4-Dihydroxyphenylacetate + NADH + H+ (R03300, EC 1.2.1.39). Catalysed by phenylacetaldehyde dehydrogenase: gabD (AZKH_3024), betB (AZKH_p0022).
4-Hydroxyphenylacetaldehyde <=> 4-Hydroxyphenylacetate. 4-Hydroxyphenylacetaldehyde + NAD+ + H2O <=> 4-Hydroxyphenylacetate + NADH + H+ (R02695, EC 1.2.1.39). Catalysed by phenylacetaldehyde dehydrogenase: gabD, betB.
3-Fumarylpyruvate => Pyruvate + Fumarate. 3-Fumarylpyruvate + H2O <=> Fumarate + Pyruvate (R01085, EC 3.7.1.20). Catalysed by fumarylpyruvate hydrolase: AZKH_3885.
Succinate semialdehyde => Succinate. Succinate semialdehyde + NAD+ + H2O <=> Succinate + NADH + H+ (R00713, EC 1.2.1.16). Catalysed by succinate-semialdehyde dehydrogenase / glutarate-semialdehyde dehydrogenase: gabD (AZKH_0024), gabD (AZKH_2557).
Succinate semialdehyde => Succinate. Succinate semialdehyde + NADP+ + H2O <=> Succinate + NADPH + H+ (R00714, EC 1.2.1.16, 1.2.1.79). Catalysed by succinate-semialdehyde dehydrogenase / glutarate-semialdehyde dehydrogenase: gabD.
3,4-Dihydroxyphenylethyleneglycol <=> 3,4-Dihydroxymandelaldehyde. 3,4-Dihydroxyphenylethyleneglycol + NAD+ <=> 3,4-Dihydroxymandelaldehyde + NADH + H+ (R04880, EC 1.1.1.1). Catalysed by alcohol dehydrogenase, propanol-preferring: adhA (AZKH_3406).
